Glycerophospholipid metabolism in Bacteroides salyersiae (metagenomic species pangenome msp_0037)
Subsystem of Gut microbiome atlas model msp_0037, a genome-scale metabolic model of Bacteroides salyersiae (metagenomic species pangenome msp_0037). It holds 18 reactions.
The model file names no subsystems; reactions are grouped by the subsystem or pathway that their identifiers have in BiGG, VMH, KEGG or MetaCyc, so a group may be only a fragment of its pathway.

reaction | equation | compartment | EC | gene rule | PMID
sn-Glycerol-3-phosphate:NAD+ 2-oxidoreductase | NADH + H+ + Glycerone-phosphate -> NAD + Glycerol-3-phosphate | cytosol | 1.1.1.8, 1.1.1.94, 1.1.1.261 | - | -
CDPdiacylglycerol:sn-glycerol-3-phosphate 3-phosphatidyltransferase | Glycerol-3-phosphate + CDP-diacylglycerol -> CMP + Phosphatidylglycerophosphate | cytosol | 2.7.8.5 | - | -
sn-Glycerol-3-phosphate:NADP+ 2-oxidoreductase | NADPH + H+ + Glycerone-phosphate -> NADP + Glycerol-3-phosphate | cytosol | 1.1.1.261, 1.1.1.94 | - | -
CDPglycerol phosphoglycerohydrolase | H2O + CDPglycerol -> CMP + Glycerol-3-phosphate | cytosol | 3.6.1.16 | - | -
sn-Glycero-3-phosphocholine glycerophosphohydrolase | H2O + Glycerophosphocholine -> Glycerol-3-phosphate + Choline | cytosol | 3.1.4.2, 3.1.4.46 | - | -
ATP:choline phosphotransferase | ATP + Choline -> ADP + Phosphocholine | cytosol | 2.7.1.32 | - | -
sn-Glycero-3-phosphoethanolamine glycerophosphohydrolase | H2O + Glycerophosphoethanolamine -> Glycerol-3-phosphate + Aminoethanol | cytosol | 3.1.4.2, 3.1.4.46 | - | -
Ethanolamine ammonia-lyase | Aminoethanol -> NH3 + Acetaldehyde | cytosol | 4.3.1.7 | - | -
ATP:ethanolamine O-phosphotransferase | ATP + Aminoethanol -> ADP + Phosphoethanolamine | cytosol | 2.7.1.82 | - | -
Phosphatidylcholine phosphatidohydrolase | H2O + Lecithin -> Choline + 1,2-diacyl-sn-glycerol 3-phosphate | cytosol | 3.1.4.4 | - | -
CTP:phosphatidate cytidyltransferase | CTP + 1,2-diacyl-sn-glycerol 3-phosphate <-> PPi + CDP-diacylglycerol | cytosol | 2.7.7.41 | - | -
rxn06081 | CDP-diacylglycerol + Phosphatidylglycerol -> CMP + Cardiolipin | cytosol | 2.7.8.- | - | -
cardiolipin synthase | 2 Phosphatidylglycerol <-> Glycerol + Cardiolipin | cytosol | 2.7.8.- | - | -
Phsophatidyl-L-serine carboxy-lyase | H+ + ps_BS -> CO2 + Phosphatidylethanolamine | cytosol | 4.1.1.65 | - | -
Phosphatidylethanolamine phosphatidohydrolase | H2O + H+ + Phosphatidylethanolamine -> Aminoethanol + 1,2-diacyl-sn-glycerol 3-phosphate | cytosol | 3.1.4.4 | - | -
S-Adenosyl-L-methionine:phosphatidylethanolamine N-methyltransferase | S-Adenosyl-L-methionine + Phosphatidylethanolamine -> S-Adenosyl-homocysteine + H+ + Phosphatidyl-N-methylethanolamine | cytosol | 2.1.1.17 | - | -
S-Adenosyl-L-methionine:phosphatidyl-N-methylethanolamine | S-Adenosyl-homocysteine + H+ + Lecithin -> S-Adenosyl-L-methionine + Phosphatidyl-N-dimethylethanolamine | cytosol | 2.1.1.71 | - | -
S-Adenosyl-L-methionine:phosphatidyl-N-methylethanolamine | S-Adenosyl-L-methionine + Phosphatidyl-N-methylethanolamine <-> S-Adenosyl-homocysteine + Phosphatidyl-N-dimethylethanolamine | cytosol | 2.1.1.71 | - | -